Gut microbiome atlas model msp_0450: Valine, leucine and isoleucine biosynthesis
Organism: Clostridiales bacterium UBA4224 (metagenomic species pangenome msp_0450)
12 reactions.
The model file names no subsystems; reactions are grouped by the subsystem or pathway that their identifiers have in BiGG, VMH, KEGG or MetaCyc, so a group may be only a fragment of its pathway.

- NADH + CO2 + 2-Oxobutyrate ⇌ NAD + D-erythro-3-Methylmalate in the cytosol. rxn00735 (EC 1.1.1.85), no gene assigned.
- H2O + Citraconate ⇌ D-erythro-3-Methylmalate in the cytosol. rxn02751, no gene assigned.
- H2O + Acetyl-CoA + 3-Methyl-2-oxobutanoate → CoA + H+ + 2-Isopropylmalate in the cytosol. 3-Carboxy-3-hydroxy-4-methylpentanoate 3-methyl-2-oxobutanoate-lyase (EC 2.3.3.13, 4.1.3.12), no gene assigned.
- 2-Isopropylmalate ⇌ H2O + 2-Isopropylmaleate in the cytosol. 2-Isopropylmalate hydro-lyase (EC 4.2.1.33), no gene assigned.
- 3-Isopropylmalate ⇌ H2O + 2-Isopropylmaleate in the cytosol. 3-Isopropylmalate hydro-lyase (EC 4.2.1.33), no gene assigned.
- D-Citramalate ⇌ H2O + Citraconate in the cytosol. (R)-2-Methylmalate hydro-lyase (EC 4.2.1.35), no gene assigned.
- NAD + 3-Isopropylmalate ⇌ NADH + H+ + 2-isopropyl-3-oxosuccinate in the cytosol. 3-Isopropylmalate:NAD+ oxidoreductase (EC 1.1.1.85), no gene assigned.
- NADPH + H+ + 2-Oxo-3-hydroxyisovalerate → NADP + 2,3-Dihydroxy-isovalerate in the cytosol. (R)-2,3-Dihydroxy-3-methylbutanoate:NADP+ oxidoreductase (EC 1.1.1.86), no gene assigned.
- Pyruvate + H+ + 2-Oxobutyrate → CO2 + 2-Aceto-2-hydroxybutanoate in the cytosol. 2-aceto-2-hydroxybutanoate synthase (EC 4.1.3.18), no gene assigned.
- 2-Aceto-2-hydroxybutanoate ⇌ (R)-3-Hydroxy-3-methyl-2-oxopentanoate in the cytosol. (S)-2-Aceto-2-hydroxybutanoate:NADP+ oxidoreductase (isomerizing) (EC 1.1.1.86, 5.4.99.3), no gene assigned.
- NADPH + H+ + (R)-3-Hydroxy-3-methyl-2-oxopentanoate → NADP + 2,3-Dihydroxy-3-methylvalerate in the cytosol. (R)-2,3-Dihydroxy-3-methylpentanoate:NADP+ oxidoreductase (EC 1.1.1.86), no gene assigned.
- 2,3-Dihydroxy-3-methylvalerate → H2O + 3MOP in the cytosol. (R)-2,3-Dihydroxy-3-methylpentanoate hydro-lyase (EC 4.2.1.9), no gene assigned.